Lysine biosynthesis - Streptococcus mutans UA159 (serotype c)
KEGG pathway smu00300
Organism: Streptococcus mutans UA159 (serotype c) (Prokaryotes > Bacteria > Bacilli > Streptococcus)
The steps and any description are KEGG's general ones. This genome's genes are matched to them by orthology.
Class: Metabolism > Amino acid metabolism

## Lysine biosynthesis, succinyl-DAP pathway, aspartate => lysine (module M00016, partly present)
1. L-Aspartate => 4-Phospho-L-aspartate. ATP + L-Aspartate <=> ADP + 4-Phospho-L-aspartate (R00480, EC 2.7.2.4). Catalysed by aspartate kinase: akh (SMU_1748).
2. 4-Phospho-L-aspartate => L-Aspartate 4-semialdehyde. L-Aspartate 4-semialdehyde + Orthophosphate + NADP+ <=> 4-Phospho-L-aspartate + NADPH + H+ (R02291, EC 1.2.1.11). Catalysed by aspartate-semialdehyde dehydrogenase: asd (SMU_989).
3. L-Aspartate 4-semialdehyde => (2S,4S)-4-Hydroxy-2,3,4,5-tetrahydrodipicolinate. L-Aspartate 4-semialdehyde + Pyruvate <=> (2S,4S)-4-Hydroxy-2,3,4,5-tetrahydrodipicolinate + H2O (R10147, EC 4.3.3.7). Catalysed by 4-hydroxy-tetrahydrodipicolinate synthase: dapA (SMU_990).
4. (2S,4S)-4-Hydroxy-2,3,4,5-tetrahydrodipicolinate => 2,3,4,5-Tetrahydrodipicolinate. 2,3,4,5-Tetrahydrodipicolinate + NAD+ + H2O <=> (2S,4S)-4-Hydroxy-2,3,4,5-tetrahydrodipicolinate + NADH + H+ (R04198, EC 1.17.1.8). Catalysed by 4-hydroxy-tetrahydrodipicolinate reductase: dapB (SMU_900). Alternatively: 2,3,4,5-Tetrahydrodipicolinate + NADP+ + H2O <=> (2S,4S)-4-Hydroxy-2,3,4,5-tetrahydrodipicolinate + NADPH + H+ (R04199, EC 1.17.1.8). Catalysed by 4-hydroxy-tetrahydrodipicolinate reductase: dapB.
5. 2,3,4,5-Tetrahydrodipicolinate => N-Succinyl-2-L-amino-6-oxoheptanedioate. Succinyl-CoA + 2,3,4,5-Tetrahydrodipicolinate + H2O <=> CoA + N-Succinyl-2-L-amino-6-oxoheptanedioate (R04365, EC 2.3.1.117). Catalysed by 2,3,4,5-tetrahydropyridine-2,6-dicarboxylate N-succinyltransferase: SMU_317.
6. N-Succinyl-2-L-amino-6-oxoheptanedioate <=> N-Succinyl-LL-2,6-diaminoheptanedioate. N-Succinyl-LL-2,6-diaminoheptanedioate + 2-Oxoglutarate <=> N-Succinyl-2-L-amino-6-oxoheptanedioate + L-Glutamate (R04475, EC 2.6.1.17). Catalysed by acetylornithine/N-succinyldiaminopimelate aminotransferase: argD (SMU_666).
7. N-Succinyl-LL-2,6-diaminoheptanedioate => LL-2,6-Diaminoheptanedioate. N-Succinyl-LL-2,6-diaminoheptanedioate + H2O <=> Succinate + LL-2,6-Diaminoheptanedioate (R02734, EC 3.5.1.18). Catalysed by succinyl-diaminopimelate desuccinylase: putative (SMU_1940c).
8. LL-2,6-Diaminoheptanedioate <=> meso-2,6-Diaminoheptanedioate. Reaction R02735. No gene is listed for this step.
9. meso-2,6-Diaminoheptanedioate => L-Lysine. meso-2,6-Diaminoheptanedioate <=> L-Lysine + CO2 (R00451, EC 4.1.1.20). Catalysed by diaminopimelate decarboxylase: SMU_1721c.

## Lysine biosynthesis, acetyl-DAP pathway, aspartate => lysine (module M00525, partly present)
1. L-Aspartate => 4-Phospho-L-aspartate. Reaction R00480 (akh), as in step 1 of module M00016.
2. 4-Phospho-L-aspartate => L-Aspartate 4-semialdehyde. Reaction R02291 (asd), as in step 2 of module M00016.
3. L-Aspartate 4-semialdehyde => (2S,4S)-4-Hydroxy-2,3,4,5-tetrahydrodipicolinate. Reaction R10147 (dapA), as in step 3 of module M00016.
4. (2S,4S)-4-Hydroxy-2,3,4,5-tetrahydrodipicolinate => 2,3,4,5-Tetrahydrodipicolinate. Reaction R04198 (dapB), as in step 4 of module M00016. Alternatively: Reaction R04199 (dapB), as in step 4 of module M00016.
5. 2,3,4,5-Tetrahydrodipicolinate => N-Acetyl-L-2-amino-6-oxopimelate. Reaction R04364. No gene is listed for this step.
6. N-Acetyl-L-2-amino-6-oxopimelate => N6-Acetyl-LL-2,6-diaminoheptanedioate. N6-Acetyl-LL-2,6-diaminoheptanedioate + 2-Oxoglutarate <=> N-Acetyl-L-2-amino-6-oxopimelate + L-Glutamate (R04467, EC 2.6.1.-). Catalysed by aminotransferase: SMU_24.
7. N6-Acetyl-LL-2,6-diaminoheptanedioate <=> LL-2,6-Diaminoheptanedioate. N6-Acetyl-LL-2,6-diaminoheptanedioate + H2O <=> Acetate + LL-2,6-Diaminoheptanedioate (R02733, EC 3.5.1.47). Catalysed by N-acetyldiaminopimelate deacetylase: SMU_318.
8. LL-2,6-Diaminoheptanedioate <=> meso-2,6-Diaminoheptanedioate. Reaction R02735. No gene is listed for this step.
9. meso-2,6-Diaminoheptanedioate => L-Lysine. Reaction R00451 (SMU_1721c), as in step 9 of module M00016.

## Further reactions
- UDP-N-acetylmuramoyl-L-alanyl-gamma-D-glutamyl-meso-2,6-diaminopimelate => UDP-N-acetylmuramoyl-L-alanyl-D-glutamyl-6-carboxy-L-lysyl-D-alanyl-D-alanine. ATP + UDP-N-acetylmuramoyl-L-alanyl-gamma-D-glutamyl-meso-2,6-diaminopimelate + D-Alanyl-D-alanine <=> ADP + Orthophosphate + UDP-N-acetylmuramoyl-L-alanyl-D-glutamyl-6-carboxy-L-lysyl-D-alanyl-D-alanine (R04617, EC 6.3.2.10). Catalysed by UDP-N-acetylmuramoyl-tripeptide--D-alanyl-D-alanine ligase: murF (SMU_603).
- L-Homoserine <=> L-Aspartate 4-semialdehyde. L-Homoserine + NAD+ <=> L-Aspartate 4-semialdehyde + NADH + H+ (R01773, EC 1.1.1.3). Catalysed by homoserine dehydrogenase: SMU_965.
- L-Homoserine <=> L-Aspartate 4-semialdehyde. L-Homoserine + NADP+ <=> L-Aspartate 4-semialdehyde + NADPH + H+ (R01775, EC 1.1.1.3). Catalysed by homoserine dehydrogenase: SMU_965.
